One subsystem of AGORA2 Escherichia coli KTE70, a genome-scale metabolic model of Escherichia coli KTE70, version 2.01: 16 reactions and 17 genes.

1. ATP phosphoribosyltransferase, EC 2.4.2.17
   ATP + 5-Phospho-alpha-D-ribose 1-diphosphate => Diphosphate + 1-(5-Phosphoribosyl)-ATP  (cytosol)
   Genes: 1182677.3.2337_1.peg

2. phosphoribosyl-ATP pyrophosphatase, EC 3.6.1.31
   H2O + 1-(5-Phosphoribosyl)-ATP => H+ + Diphosphate + 1-(5-Phosphoribosyl)-AMP  (cytosol)
   Genes: 1182677.3.2344_5_4.peg

3. phosphoribosyl-AMP cyclohydrolase, EC 3.5.4.19
   H2O + 1-(5-Phosphoribosyl)-AMP => 1-(5-Phosphoribosyl)-5-[(5-phosphoribosylamino)methylideneamino]imidazole-4-carboxamide  (cytosol)
   Genes: 1182677.3.2344_5_4.peg

4. 1-(5-phosphoribosyl)-5-[(5-phosphoribosylamino)methylideneamino)imidazole-4-carboxamide isomerase, EC 5.3.1.16
   1-(5-Phosphoribosyl)-5-[(5-phosphoribosylamino)methylideneamino]imidazole-4-carboxamide <=> 5-[(5-phospho-1-deoxyribulos-1-ylamino)methylideneamino]-1-(5-phosphoribosyl)imidazole-4-carboxamide  (cytosol)
   Genes: 1182677.3.2342_6.peg

5. Imidazole-glycerol-3-phosphate synthase, EC 2.4.2.-
   L-glutamine + 5-[(5-phospho-1-deoxyribulos-1-ylamino)methylideneamino]-1-(5-phosphoribosyl)imidazole-4-carboxamide => 5-Amino-1-(5-Phospho-D-ribosyl)imidazole-4-carboxamide + D-erythro-1-(Imidazol-4-yl)glycerol 3-phosphate + L-glutamate + H+  (cytosol)
   Genes: 1182677.3.2341_7.peg

6. imidazoleglycerol-phosphate dehydratase, EC 4.2.1.19
   D-erythro-1-(Imidazol-4-yl)glycerol 3-phosphate => H2O + 3-(Imidazol-4-yl)-2-oxopropyl phosphate  (cytosol)
   Genes: 1182677.3.2340_11_8.peg

7. Histidinol-phosphate aminotransferase (EC 2.6.1.9)
   2-Oxoglutarate + L-Histidinol phosphate <=> L-glutamate + 3-(Imidazol-4-yl)-2-oxopropyl phosphate  (cytosol)
   Genes: 1182677.3.2339_9.peg

8. formimidoylglutamase, EC 3.5.3.8
   N-Formimidoyl-L-glutamate + H2O + H+ => Formamide + L-glutamate  (cytosol)
   Genes: A1UC_RS06620

9. histidinol-phosphatase, EC 3.1.3.15
   H2O + L-Histidinol phosphate => L-Histidinol + phosphate  (cytosol)
   Genes: 1182677.3.2340_11_8.peg

10. histidinol dehydrogenase, EC 1.1.1.23
   H2O + L-Histidinol + 2 NAD+ => 3 H+ + L-histidine + 2 NADH  (cytosol)
   Genes: 1182677.3.2338_15.peg

11. Histidine Decarboxylase, EC 4.1.1.22, 4.1.1.28
   H+ + L-histidine => CO2 + Histamine  (cytosol)
   Genes: A1UC_RS06855 or WP_001005579.1

12. L-histidinol:NAD+ oxidoreductase
   L-Histidinol + NAD+ <=> H+ + L-Histidinal + NADH  (cytosol)
   Genes: (WP_001350335.1 or A1UC_RS00530) or (A1UC_RS00530 or WP_001350335.1)

13. L-histidinal:NAD+ oxidoreductase
   H2O + L-Histidinal + NAD+ => 2 H+ + L-histidine + NADH  (cytosol)
   Genes: (A1UC_RS00530 or WP_001350335.1) or (WP_001350335.1 or A1UC_RS00530)

14. Imidazole Acetaldeyde Dehydrogenase, EC 1.2.1.3
   H2O + imidazole-4-acetaldehyde + NAD+ => 2 H+ + imidazol-4-ylacetate + NADH  (cytosol)
   Genes: WP_000153502.1 or WP_000183976.1 or WP_000115972.1

15. iad[c] amidohydrolase, EC 3.5.1.4
   H2O + Indole-3-acetamide => indole-3-acetate + Ammonium  (cytosol)
   Genes: A1UC_RS23660

16. N-Formyl-L-aspartate amidohydrolase
   H2O + N-Formyl-L-aspartate <=> L-aspartate + Formate  (cytosol)
   Genes: A1UC_RS02170

Subsystem: Histidine metabolism